Path2Models BMID000000140852: Fatty acid degradation
Organism: Methanocaldococcus vulcanius (strain ATCC 700851 / DSM 12094 / M7)
3 reactions and 2 genes.
The model assigns no subsystems; reactions are grouped by the KEGG pathway of their KEGG reaction, so a group may be only a fragment of its pathway. Arrows are two-way because the pipeline did not curate directions.

reaction | equation | compartment | EC | gene rule | PMID
butanoyl-CoA:acetyl-CoA C-butanoyltransferase | CoA + 3-oxohexanoyl-CoA <=> acetyl-CoA(4-) + butanoyl-CoA | intracellular | 2.3.1.155, 2.3.1.16, 2.3.1.9 | METVU_RS02710 | -
Acetyl-CoA:acetyl-CoA C-acetyltransferase | CoA + acetoacetyl-CoA(4-) <=> 2 acetyl-CoA(4-) | intracellular | 2.3.1.16, 2.3.1.9 | METVU_RS02710 | -
Aldehyde:NAD+ oxidoreductase | H2O + aldehyde + NAD(+) <=> 2 H(+) + NADH(2-) + fatty acid anion | intracellular | 1.2.1.3, 1.2.1.5 | MetaCyc_GHFP_775_MONOMER | -

Genes: METVU_RS02710, MetaCyc_GHFP_775_MONOMER